One subsystem of JB_bin_30_pep (JianfengLiu1/Biohydrogen_GEMs_iMeta), a genome-scale metabolic model of an organism or community that the file does not name: 8 reactions and 2 genes.
The model file names no subsystems; reactions are grouped by the subsystem or pathway that their identifiers have in BiGG, VMH, KEGG or MetaCyc, so a group may be only a fragment of its pathway.

- H2O + NADH => (R)-NADHX in the cytosol. NADH hydratase, encoded by JB_bin_30_GM001480 (can also be spontaneous).
- Adenosine 5'-(3-{5-[(2S)-5-carbamoyl-2-hydroxy-3,4-dihydropyridin-1-yl]-5-deoxy-?-D-ribofuranosyl} dihydrogen diphosphate) <=> (R)-NADHX in the cytosol. NADHX epimerase, encoded by JB_bin_30_GM001323.
- H2O + NADH => Adenosine 5'-(3-{5-[(2S)-5-carbamoyl-2-hydroxy-3,4-dihydropyridin-1-yl]-5-deoxy-?-D-ribofuranosyl} dihydrogen diphosphate) in the cytosol. NADH hydratase, encoded by JB_bin_30_GM001480 (can also be spontaneous).
- ADP + Adenosine 5'-(3-{5-[(2S)-5-carbamoyl-2-hydroxy-3,4-dihydropyridin-1-yl]-5-deoxy-?-D-ribofuranosyl} dihydrogen diphosphate) => AMP + H+ + NADH + Phosphate in the cytosol. NADHX dehydratase, encoded by JB_bin_30_GM001323.
- H2O + NADPH => (R)-NADPHX in the cytosol. NADPH hydratase, encoded by JB_bin_30_GM001480 (can also be spontaneous).
- (R)-NADPHX <=> (S)-NADPHX in the cytosol. NADPHX epimerase, encoded by JB_bin_30_GM001323.
- ADP + (S)-NADPHX => AMP + H+ + NADPH + Phosphate in the cytosol. NADPHX dehydratase, encoded by JB_bin_30_GM001323.
- H2O + NADPH => (S)-NADPHX in the cytosol. NADPH hydratase, encoded by JB_bin_30_GM001480 (can also be spontaneous).

Genes: JB_bin_30_GM001480, JB_bin_30_GM001323

Subsystem: Metabolite Repair